Carbon metabolism - Chryseobacterium chendengshani
KEGG pathway cchn01200
Organism: Chryseobacterium chendengshani (Prokaryotes > Bacteria > Bacteroidota > Chryseobacterium)
Projected from a reference pathway through KEGG orthologs, so not all of it need apply to this organism.
Only part of this genome's gene assignments is listed here.
Class: Pathway map

[Glycine cleavage system (module M00621, partly present)]
1) Glycine + Lipoylprotein => [Protein]-S8-aminomethyldihydrolipoyllysine + CO2. Reaction R03425.
2) [Protein]-S8-aminomethyldihydrolipoyllysine + Tetrahydrofolate <=> Dihydrolipoylprotein + 5,10-Methylenetetrahydrofolate + Ammonia (R04125, EC 2.1.2.10). Catalysed by glycine cleavage system T protein (aminomethyltransferase): gcvT (K0U91_00075).
3) Dihydrolipoylprotein => Lipoylprotein. Dihydrolipoylprotein + NAD+ <=> Lipoylprotein + NADH + H+ (R03815, EC 1.8.1.4). Catalysed by dihydrolipoyl dehydrogenase: lpdA (K0U91_11855), lpdA (K0U91_13395).
4) From the substrate of step 2: Glycine + Tetrahydrofolate => Ammonia + 5,10-Methylenetetrahydrofolate. Glycine + Tetrahydrofolate + NAD+ <=> 5,10-Methylenetetrahydrofolate + Ammonia + CO2 + NADH + H+ (R01221, EC 1.4.1.27). Catalysed by dihydrolipoyl dehydrogenase: lpdA; glycine cleavage system T protein (aminomethyltransferase): gcvT.

[Further reactions]
Fumarate <=> (S)-Malate. (S)-Malate <=> Fumarate + H2O (R01082, EC 4.2.1.2). Catalysed by fumarate hydratase, class II: fumC (K0U91_07380).
Succinate <=> Succinyl-CoA. ATP + Succinate + CoA <=> ADP + Orthophosphate + Succinyl-CoA (R00405, EC 6.2.1.5). Catalysed by succinyl-CoA synthetase alpha subunit: sucD (K0U91_10490).
Phosphoenolpyruvate => Pyruvate. ATP + Pyruvate <=> ADP + Phosphoenolpyruvate (R00200, EC 2.7.1.40). Catalysed by pyruvate kinase: pyk (K0U91_08815).
Acetate => Acetyl-CoA. ATP + Acetate + CoA <=> AMP + Diphosphate + Acetyl-CoA (R00235, EC 6.2.1.1). Catalysed by acetyl-CoA synthetase: acs (K0U91_15680).
Pyruvate => Acetyl-CoA. Pyruvate + CoA + NAD+ <=> Acetyl-CoA + CO2 + NADH + H+ (R00209, EC 1.2.1.104). Catalysed by dihydrolipoyl dehydrogenase: lpdA.
2-Oxoglutarate => Succinyl-CoA. 2-Oxoglutarate + CoA + NAD+ <=> Succinyl-CoA + CO2 + NADH + H+ (R08549, EC 1.2.1.105). Catalysed by dihydrolipoyl dehydrogenase: lpdA.
